filtered-Reactions.tbl (DriesClose/Validation-PaRMMoSaHN): ethylmalonyl-CoA pathway
Organism: an organism or community that the file does not name
11 reactions and 2 genes.

1. Acetyl-CoA:acetyl-CoA C-acetyltransferase (rxn00178_c0), EC 2.3.1.16, 2.3.1.9
   2 Acetyl-CoA ⇌ CoA + Acetoacetyl-CoA  (cytosol)
   Genes: KDHFCO_04870

2. (R)-3-Hydroxybutanoyl-CoA:NADP+ oxidoreductase (rxn01453_c0), EC 1.1.1.36
   H+ + NADPH + Acetoacetyl-CoA → NADP + (R)-3-Hydroxybutanoyl-CoA  (cytosol)
   Genes: KDHFCO_09250

3. (S)-3-Hydroxybutanoyl-CoA:NADP+ oxidoreductase (rxn03861_c0), EC 1.1.1.36
   2 H+ + NADPH + Acetoacetyl-CoA → NADP + 3-Hydroxybutanoyl-CoA  (cytosol)
   Genes: KDHFCO_09250

4. 3_Hydroxybutyryl_CoA_reductase (rxn11381_c0), EC 1.1.1.36
   NAD + M_3_Hydroxybutyryl_CoA ⇌ 2 H+ + NADH + Acetoacetyl-CoA  (cytosol)
   Genes: KDHFCO_09250

5. butanoyl-CoA:acetyl-CoA C-butanoyltransferase (rxn00874_c0), EC 2.3.1.9, 2.3.1.16
   Acetyl-CoA + Butyryl-CoA ⇌ CoA + 3-Oxohexanoyl-CoA  (cytosol)
   Genes: KDHFCO_04870

6. (3R)-3-Hydroxyacyl-CoA:NADP+ oxidoreductase (rxn12770_c0), EC 1.1.1.36
   H+ + NADPH + 3-Oxohexanoyl-CoA ⇌ NADP + (R)-Hydroxyhexanoyl-CoA  (cytosol)
   Genes: KDHFCO_09250

7. (3R)-3-Hydroxyacyl-CoA:NADP+ oxidoreductase (rxn06038_c0), EC 1.1.1.36
   NADP + (R)-3-Hydroxyacyl-CoA ⇌ H+ + NADPH + 3-Oxoacyl-CoA  (cytosol)
   Genes: KDHFCO_09250

8. (3R)-3-Hydroxyacyl-CoA:NADP+ oxidoreductase (rxn12767_c0), EC 1.1.1.36
   H+ + NADPH + 3-Oxodecanoyl-CoA ⇌ NADP + (R)-Hydroxydecanoyl-CoA  (cytosol)
   Genes: KDHFCO_09250

9. (R)-Hydroxyacyl-CoA:NADP oxidoreductase (rxn12768_c0), EC 1.1.1.36
   H+ + NADPH + 3-Oxododecanoyl-CoA ⇌ NADP + (R)-3-Hydroxydodecanoyl-CoA  (cytosol)
   Genes: KDHFCO_09250

10. (3R)-3-Hydroxyacyl-CoA:NADP+ oxidoreductase (rxn12769_c0), EC 1.1.1.36
   H+ + NADPH + 3-Oxotetradecanoyl-CoA ⇌ NADP + (R)-3-hydroxytetradecanoyl-coa  (cytosol)
   Genes: KDHFCO_09250

11. (3R)-3-Hydroxyacyl-CoA:NADP+ oxidoreductase (rxn12771_c0), EC 1.1.1.36
   H+ + NADPH + 3-Oxooctanoyl-CoA ⇌ NADP + (R)-Hydroxyoctanoyl-CoA  (cytosol)
   Genes: KDHFCO_09250